1891207.3 (emmamglass/ProbioticsAndWomensHealth): Retinol metabolism
Organism: Thaumasiovibrio subtropicus
3 reactions and 7 genes.
The model file names no subsystems; reactions are grouped by the subsystem or pathway that their identifiers have in BiGG, VMH, KEGG or MetaCyc, so a group may be only a fragment of its pathway.
The model names genes by KEGG entries, such as atm:ANT_25440. These are probably homologs, not this organism's own genes.

1. rxn11894, EC 1.1.1.-
   NADP + 9-cis-Retinol <=> NADPH + 9-cis-Retinal + H+  (cytosol)
   Genes: atm:ANT_25440

2. Retinol: Nadp+ Oxidoreductase, EC 1.1.1.-, 1.1.1.300
   Retinol + NADP <=> Retinal + NADPH + H+  (cytosol)
   Genes: atm:ANT_25440

3. Retinol Dehydrogenase, EC 1.1.1.1, 1.1.1.105
   NAD + Retinol <=> NADH + H+ + Retinal  (cytosol)
   Genes: lkf:DNL43_05005 or jar:G7057_08870 or ret:RHE_PF00203 or gho:AL542_05950 or gym:GYMC10_3212 or paa:Paes_1246

Genes: atm:ANT_25440, lkf:DNL43_05005, jar:G7057_08870, ret:RHE_PF00203, gho:AL542_05950, gym:GYMC10_3212, paa:Paes_1246